Reactions with no subsystem in Clostridiales bacterium UBA4696 (metagenomic species pangenome msp_0596) (part 2 of 3)
Subsystem of Gut microbiome atlas model msp_0596, a genome-scale metabolic model of Clostridiales bacterium UBA4696 (metagenomic species pangenome msp_0596). It holds 493 reactions.

- H+ + 3-Phosphoglycerate + dGTP <-> 1,3-Bisphospho-D-glycerate + dGDP in the cytosol. rxn90002 (EC 2.7.2.3), no gene assigned.
- CTP + Mevalonic acid -> CDP + 5-phosphomevalonate in the cytosol. mevalonate kinase (ctp) (EC 2.7.1.36), no gene assigned.
- CTP + L-Cysteine + 4-phosphopantothenate -> Phosphate + H+ + CDP + (R)-4'-Phosphopantothenoyl-L-cysteine in the cytosol. phosphopantothenate-cysteine ligase (EC 6.3.2.5), no gene assigned.
- NAD + 4-Hydroxy-benzylalcohol <-> NADH + H+ + p-Hydroxybenzaldehyde in the cytosol. 4-hydroxy-benzyl-alcohol dehydrogenase, no gene assigned.
- TPP + Sedoheptulose7-phosphate <-> ribose-5-phosphate + 2-(1,2-Dihydroxyethyl)-TPP in the cytosol. D-Sedoheptulose-7-phosphate:thiamin diphosphate (EC 2.2.1.1), no gene assigned.
- CoA + 2-Oxobutyrate + Oxidizedferredoxin <-> CO2 + H+ + Propionyl-CoA + Reducedferredoxin in the cytosol. 2-oxobutanoate:ferredoxin 2-oxidoreductase (CoA-propionylating) (EC 1.2.7.1, 1.2.7.2), no gene assigned.
- 2 L-Glutamate + Oxidizedferredoxin <-> 2-Oxoglutarate + L-Glutamine + 2 H+ + Reducedferredoxin in the cytosol. L-Glutamate:ferredoxin oxidoreductase (transaminating) (EC 1.4.7.1), no gene assigned.
- 2-Oxoglutarate + 4-Hydroxy-L-glutamate <-> L-Glutamate + 4-Hydroxy-2-oxoglutarate in the cytosol. 4-Hydroxy-L-glutamate:2-oxoglutarate aminotransferase (EC 2.6.1.23, 2.6.1.1), no gene assigned.
- ATP + L-Glutamate + 10-Formyltetrahydrofolate -> ADP + Phosphate + H+ + 10-Formyl-THF-L-glutamate in the cytosol. 10-Formyltetrahydrofolate:L-glutamate ligase (ADP-forming) (EC 6.3.2.12, 6.3.2.17), no gene assigned.
- ATP + L-Glutamate + 10-Formyl-THF-L-glutamate -> ADP + Phosphate + H+ + 10-Formyl-THF-polyglutamate in the cytosol. 10-Formyltetrahydrofolyl L-glutamate:L-glutamate gamma-ligase (EC 6.3.2.17), no gene assigned.
- L-Glutamate + H+ + L-3-Cyanoalanine -> H2O + CO2 + gamma-Glutamyl-3-aminopropiononitrile in the cytosol. (5-Glutamyl)-peptide:amino-acid 5-glutamyltransferase (EC 2.3.2.2), no gene assigned.
- H2O + R-S-Glutathione <-> L-Glutamate + R-S-Alanylglycine in the cytosol. (5-Glutamyl)-peptide:amino-acid 5-glutamyltransferase (EC 2.3.2.2), no gene assigned.
- NADPH + CO2 + 2-Oxoglutarate -> NADP + 2 H+ + Oxalosuccinate in the cytosol. Oxalosuccinate:NADP+ oxidoreductase (decarboxylating) (EC 1.1.1.42), no gene assigned.
- CO2 + H+ + Succinyl-CoA + Reducedferredoxin <-> CoA + 2-Oxoglutarate + Oxidizedferredoxin in the cytosol. 2-oxoglutarate synthase (rev) (EC 1.2.7.3), no gene assigned.
- NADH + 2-Oxoglutarate + H+ -> NAD + 2-Hydroxyglutarate in the cytosol. rxn11732 (EC 1.1.1.95), no gene assigned.
- 2 Oxidizedferredoxin + H2 -> 2 H+ + 2 Reducedferredoxin in the cytosol. Reduced ferredoxin:H+ oxidoreductase (EC 1.12.7.2), no gene assigned.
- NADP + H+ + Reducedferredoxin <-> NADPH + Oxidizedferredoxin in the cytosol. Ferredoxin:NADP+ oxidoreductase (EC 1.18.1.2), no gene assigned.
- CO2 + H+ + S-2-(Indol-3-yl)acetyl-CoA + Reducedferredoxin -> CoA + Indolepyruvate + Oxidizedferredoxin in the cytosol. 3-(indol-3-yl)pyruvate:ferredoxin oxidoreductase (EC 1.2.7.8), no gene assigned.
- H2O + Acetamide -> NH3 + Acetate in the cytosol. Acetamide amidohydrolase (EC 3.5.1.4), no gene assigned.
- O2 + L-Malate -> H2O2 + Oxaloacetate in the cytosol. (S)-Malate:oxygen oxidoreductase (EC 1.1.3.3), no gene assigned.
- CoA + 2-Amino-acetoacetate -> Acetyl-CoA + Glycine in the cytosol. Acetyl-CoA:glycine C-acetyltransferase (EC 2.3.1.29), no gene assigned.
- H2O + Glycodeoxycholate <-> Glycine + Deoxycholate in the cytosol. Glycodeoxycholate amidohydrolase (EC 3.5.1.24), no gene assigned.
- Glycine + H+ + Lipoamide <-> CO2 + S-aminomethyldihydrolipoamide in the cytosol. glycine-cleavage complex (lipoamide), mitochondrial (EC 1.4.4.2), no gene assigned.
- Phosphate + Glycine + 2 H+ + trdrd -> H2O + NH3 + Acetylphosphate + trdox in the cytosol. acetyl-phosphate ammonia:thioredoxin disulfide (EC 1.21.4.2), no gene assigned.
- H2O + Methanamine + Acetylphosphate + trdox <-> Phosphate + 2 H+ + Sarcosine + trdrd in the cytosol. acetyl-phosphate methylamine:thioredoxin disulfide (EC 1.21.4.3), no gene assigned.
- H2S2O3 + O-Acetyl-L-serine + trdrd -> Acetate + Sulfite + L-Cysteine + trdox in the cytosol. cysteine synthase (Thiosulfate) (EC 4.2.99.8, 2.5.1.47, 2.5.1.49), no gene assigned.
- Succinate + Cystathionine <-> L-Cysteine + O-Succinyl-L-homoserine in the cytosol. O-Succinyl-L-homoserine succinate-lyase (adding cysteine) (EC 2.5.1.48, 4.2.99.9), no gene assigned.
- Ribonucleoside triphosphate + trdrd -> H2O + 2'-Deoxyribonucleoside triphosphate + trdox in the cytosol. 2'-Deoxyribonucleoside triphosphate:oxydized-thioredoxin (EC 1.17.4.2), no gene assigned.
- H2O + Taurodeoxycholate <-> Taurine + Deoxycholate in the cytosol. Taurodeoxycholate amidohydrolase (EC 3.5.1.24), no gene assigned.
- NAD + D-mannitol-1-phosphate <-> NADH + H+ + D-fructose-6-phosphate in the cytosol. D-Mannitol-1-phosphate:NAD+ 5-oxidoreductase (EC 1.1.1.17), no gene assigned.
- PPi + D-fructose-6-phosphate -> Phosphate + H+ + D-fructose-1,6-bisphosphate in the cytosol. Pyrophosphate:D-fructose-6-phosphate 1-phosphotransferase (EC 2.7.1.90), no gene assigned.
- D-glucose-6-phosphate <-> D-fructose-6-phosphate in the cytosol. D-Glucose-6-phosphate ketol-isomerase (EC 5.3.1.9), no gene assigned.
- D-mannose-6-phosphate <-> D-fructose-6-phosphate in the cytosol. D-Mannose-6-phosphate ketol-isomerase (EC 5.3.1.8), no gene assigned.
- NADP + trans-1,2-Dihydrobenzene-1,2-diol -> NADPH + H+ + Catechol in the cytosol. trans-1,2-dihydrobenzene-1,2-diol:NADP+ oxidoreductase (EC 1.3.1.20), no gene assigned.
- H2O + cellobiose 6-phoshate -> D-Glucose + D-glucose-6-phosphate in the cytosol. 6-Phospho-beta-D-glucosyl-(1,4)-D-gluxose glucohydrolase (EC 3.2.1.86), no gene assigned.
- D-Glucose <-> D-Fructose in the cytosol. xylose isomerase (EC 5.3.1.5), no gene assigned.
- ATP + D-Fructose -> ADP + D-fructose-6-phosphate in the cytosol. ATP:D-fructose 6-phosphotransferase (EC 2.7.1.1, 2.7.1.4), no gene assigned.
- Maltose + Maltohexaose <-> D-Glucose + Maltoheptaose in the cytosol. Amylomaltase (maltohexaose) (EC 2.4.1.25), no gene assigned.
- ATP + D-Glucose -> ADP + beta-D-Glucose 6-phosphate in the cytosol. Glucokinase (EC 2.7.1.2), no gene assigned.
- H2O + alpha-Methyl-D-glucoside <-> D-Glucose + Methanol in the cytosol. beta-glucosidase (methyl-alpha-D-glucoside) (EC 3.2.1.21), no gene assigned.
- H2O + beta-Methylglucoside <-> D-Glucose + Methanol in the cytosol. beta-glucosidase (EC 3.2.1.21), no gene assigned.
- H2O + Protein glutamate methyl ester <-> H+ + Methanol + Protein glutamate in the cytosol. Protein-L-glutamate-O4-methyl-ester acylhydrolase (EC 3.1.1.61), no gene assigned.
- S-Adenosyl-L-methionine + Protein glutamate -> S-Adenosyl-homocysteine + Protein glutamate methyl ester in the cytosol. S-Adenosyl-L-methionine:protein-L-glutamate O-methyltransferase (EC 2.1.1.80), no gene assigned.
- H2O + Glycerophosphodiester -> Alcohol + Glycerol-3-phosphate in the cytosol. Glycerophosphodiester glycerophosphohydrolase (EC 3.1.4.46), no gene assigned.
- H2O + Alcohol + R-S-S-R -> 2 RSH + ROOH in the cytosol. thiol-containing-reductant:hydroperoxide oxidoreductase (EC 1.11.1.15), no gene assigned.
- 2 RSH + ROOH <-> H2O + ROH + R-S-S-R in the cytosol. thiol-containing-reductant:hydroperoxide oxidoreductase (EC 1.11.1.15), no gene assigned.
- NAD + CoA + 3-Oxo-2-methylpropanoate -> NADH + CO2 + Propionyl-CoA in the cytosol. 2-Methyl-3-oxopropanoate:NAD+ oxidoreductase (CoA-propanoylating) (EC 1.2.1.27), no gene assigned.
- H2O + Glycerone-phosphate -> Phosphate + H+ + Glycerone in the cytosol. Glycerone phosphate phosphohydrolase (alkaline optimum) (EC 3.1.3.1), no gene assigned.
- 2 S + Dethiobiotin -> BIOT + H2S in the cytosol. Dethiobiotin:sulfur sulfurtransferase (EC 2.8.1.6), no gene assigned.
- ATP + H+ + BIOT + Apo-[acetyl-CoA carboxylase] -> PPi + AMP + Holo-[acetyl-CoA carboxylase] in the cytosol. Biotin:apo-[acetyl-CoA:carbondioxide ligase (ADP-forming)] ligase (EC 6.3.4.15), no gene assigned.
- 2 S-Adenosyl-L-methionine + 2 H2S + Protein N6-(octanoyl)lysine -> 2 L-Methionine + 2 5'-Deoxyadenosine + Protein N6-(lipoyl)lysine in the cytosol. protein N6-(octanoyl)lysine:sulfur sulfurtransferase (EC 2.8.1.8), no gene assigned.
- S-Adenosyl-L-methionine + Dihydroflavodoxin + [Formate C-acetyltransferase]-glycine <-> L-Methionine + 5'-Deoxyadenosine + Flavodoxin semiquinone + [Formate C-acetyltransferase]-glycin-2-yl radical in the cytosol. Formate acetyltransferase-glycine (EC 1.97.1.4), no gene assigned.
- H2O + sn-glycero-3-Phospho-1-inositol -> Glycerol-3-phosphate + L-Inositol in the cytosol. sn-Glycero-3-phospho-1-inositol glycerophosphohydrolase (EC 3.1.4.44, 3.1.4.46), no gene assigned.
- 5-10-Methylenetetrahydrofolate + FADH2 <-> FAD + 5-Methyltetrahydrofolate in the cytosol. 5-Methyltetrahyfrofolate:(acceptor) oxidoreductase (EC 1.5.1.20, 1.7.99.5), no gene assigned.
- H2O + Arylsulfate -> Sulfate + H+ + Phenol in the cytosol. Phenol sulfate sulfohydrolase (EC 3.1.6.1), no gene assigned.
- H2O + S-Ribosylhomocysteine -> D-Ribose + Homocysteine in the cytosol. S-(5-deoxy-D-ribos-5-yl)-L-homocysteine homocysteine-lyase (EC 4.4.1.21), no gene assigned.
- H2O + Nebularine <-> D-Ribose + Purine in the cytosol. N-D-ribosylpurine ribohydrolase (EC 3.2.2.1), no gene assigned.
- Phosphate + H+ + Nebularine <-> Purine + Ribose 1-phosphate in the cytosol. Purine nucleoside:orthophosphate ribosyltransferase (EC 2.4.2.1), no gene assigned.
- Phosphate + N-D-Ribosylpyrimidine <-> Pyrimidine + Ribose 1-phosphate in the cytosol. Pyrimidine-nucleoside:orthophosphate alpha-D-ribosyltransferase (EC 2.4.2.2), no gene assigned.
- Citrate <-> Isocitrate in the cytosol. citrate hydro-lyase (EC 4.2.1.3), no gene assigned.
- CELB <-> D-Glucosyl-D-mannose in the cytosol. Cellobiose 2-epimerase (EC 5.1.3.11), no gene assigned.
- H2O + alpha-D-Glucuronoside -> Alcohol + Glucuronate in the cytosol. alpha-D-Glucosiduronate glucuronohydrolase (EC 3.2.1.139), no gene assigned.
- 2 H2O + 6 H+ + Bilirubin-bisglucuronoside + Donor <-> 2 Glucuronate + D-Urobilinogen + Oxidized donor in the cytosol. Bilirubin beta-diglucuronide glucuronosohydrolase (EC 1.-.-.-, 3.2.1.31), no gene assigned.
- H2O + Lactose-6-phosphate -> Phosphate + H+ + LACT in the cytosol. Lactose 6-phosphate galactohydrolase (EC 3.2.1.23), no gene assigned.
- H2O + LACT -> D-Glucose + Galactose in the cytosol. Lactose galactohydrolase (EC 3.2.1.108, 3.2.1.23), no gene assigned.
- beta D-Galactose <-> Galactose in the cytosol. aldose-1-epimerase (EC 5.1.3.3), no gene assigned.
- NADH + H+ + 2-Butenoate -> NAD + Butyrate in the cytosol. butanoate:NAD+ delta2-oxidoreductase (EC 1.3.1.31), no gene assigned.
- NAD + Dihydrolipoamide <-> NADH + H+ + Lipoamide in the cytosol. Dihydrolipoamide:NAD+ oxidoreductase (EC 1.8.1.4), no gene assigned.
- H+ + 3-Methyl-2-oxobutanoate + Lipoamide -> CO2 + S-(2-Methylpropionyl)-dihydrolipoamide in the cytosol. 3-methyl-2-oxobutanoate:[dihydrolipoyllysine-residue (EC 1.2.4.4), no gene assigned.
- H+ + 4MOP + Lipoamide -> CO2 + S-(3-Methylbutanoyl)-dihydrolipoamide in the cytosol. 4-methyl-2-oxopentanoate:[dihydrolipoyllysine-residue (EC 1.2.4.4), no gene assigned.
- H+ + Lipoamide + 3MOP -> CO2 + S-(2-Methylbutanoyl)-dihydrolipoamide in the cytosol. (S)-3-Methyl-2-oxopentanoate:[dihydrolipoyllysine-residue (EC 1.2.4.4), no gene assigned.
- H+ + 4MOP + Lipoamide -> CO2 + S-(3-Methylbutanoyl)-dihydrolipoamide-E in the cytosol. 4-methyl-2-oxopentanoate:[dihydrolipoyllysine-residue (EC 1.2.4.4), no gene assigned.
- H+ + Lipoamide + 3MOP -> CO2 + S-(2-Methylbutanoyl)-dihydrolipoamide-E in the cytosol. (S)-3-Methyl-2-oxopentanoate:[dihydrolipoyllysine-residue (EC 1.2.4.4), no gene assigned.
- H2O + Brachiose -> 2 D-Glucose in the cytosol. Isomaltose 6-alpha-D-glucanohydrolase (EC 3.2.1.10), no gene assigned.
- H2O + N-Acetyl-O-acetylneuraminate -> Acetate + H+ + Neu5Ac in the cytosol. N-Acyl-O-acetylneuraminate O-acetylesterase (EC 3.1.1.53), no gene assigned.
- H2O + N-Sulfo-D-glucosamine -> Sulfate + GLUM in the cytosol. N-Sulfo-D-glucosamine sulfohydrolase (EC 3.10.1.1), no gene assigned.
- H2O + Pyrimidine 5'-nucleotide -> 3 H+ + ribose-5-phosphate + Pyrimidine in the cytosol. Pyrimidine-5'-nucleotide phosphoribo(deoxyribo)hydrolase (EC 3.2.2.10), no gene assigned.
- ATP + Streptomycin -> PPi + 3''-Adenylylstreptomycin in the cytosol. ATP:streptomycin 3''-adenylyltransferase (EC 2.7.7.47), no gene assigned.
- NADPH + H+ + 5-Dehydroshikimate -> NADP + Shikimate in the cytosol. Shikimate:NADP+ 5-oxidoreductase (EC 1.1.1.25), no gene assigned.
- H2O + Allantoin -> H+ + Allantoate in the cytosol. Allantoin amidohydrolase (EC 3.5.2.5), no gene assigned.
- H2O + NG,NG-Dimethyl-L-arginine -> Citrulline + (CH3)2NH in the cytosol. NG,NG-Dimethyl-L-arginine dimethylamidohydrolase (EC 3.5.3.18), no gene assigned.
- H2O + 3-Lysolecithin -> Carboxylic acid + H+ + Glycerophosphocholine in the cytosol. 2-Acyl-sn-glycero-3-phosphocholine acylhydrolase (EC 3.1.1.5), no gene assigned.
- H2O + Oleate -> (R)-10-Hydroxystearate in the cytosol. (R)-10-Hydroxystearate 10-hydro-lyase (EC 4.2.1.53), no gene assigned.
- H2O + D-O-Phosphoserine -> Phosphate + H+ + D-Serine in the cytosol. D-O-Phosphoserine phosphohydrolase (EC 3.1.3.3), no gene assigned.
- H2O + NAD + 2-Propyn-1-al -> NADH + 2 H+ + Propynoate in the cytosol. 2-Propyn-1-al:NAD+ oxidoreductase (EC 1.2.1.3), no gene assigned.
- H+ + ALCTT <-> CO2 + ACTN in the cytosol. 2-Acetolactate carboxy-lyase (EC 4.1.1.5), no gene assigned.
- dTDPglucose <-> dTDP-galactose in the cytosol. dTDPglucose 4-epimerase (EC 5.1.3.2), no gene assigned.
- H2O + 3'-Ribonucleotide -> Phosphate + H+ + Ribonucleoside in the cytosol. 3'-Ribonucleotide phosphohydrolase (EC 3.1.3.6), no gene assigned.
- NADPH + H+ + Palmitoylglycerone phosphate -> NADP + 1-Palmitoylglycerol 3-phosphate in the cytosol. 1-Palmitoylglycerol-3-phosphate:NADP+ oxidoreductase (EC 1.1.1.101), no gene assigned.
- H2O + 2',3'-Cyclic nucleotide -> Nucleoside 3'-phosphate in the cytosol. Nucleoside-2',3'-cyclic-phosphate 3'-nucleotidohydrolase (EC 3.1.4.16), no gene assigned.
- H2O + Galactosylglycerol -> Glycerol + Galactose in the cytosol. Galactosylglycerol galactohydrolase (EC 3.2.1.23), no gene assigned.
- NAD + (S,S)-2,3-Butanediol <-> NADH + H+ + (S)-Acetoin in the cytosol. (S,S)-Butane-2,3-diol:NAD+ oxidoreductase (EC 1.1.1.76), no gene assigned.
- ATP + Volemulose -> ADP + Sedoheptulose 1-phosphate in the cytosol. ATP:sedoheptulose 7-phosphate (EC 2.7.1.14), no gene assigned.
- H2O + Digalactosylceramide -> Galactose + Cerebroside in the cytosol. Digalactosylceramide galactohydrolase (EC 3.2.1.22), no gene assigned.
- H2O + Globoside -> N-Acetyl-D-chondrosamine + Trihexosylceramide in the cytosol. Trihexosylceramide N-acetylhexosaminohydrolase (EC 3.2.1.52), no gene assigned.
- 3-Phospho-D-erythronate <-> H2O + Phosphoenol-4-deoxy-3-tetrulosonate in the cytosol. 3-Phospho-D-erythronate hydro-lyase (EC 4.2.1.11), no gene assigned.
- NADP + Phosphate + L-Glutamate1-semialdehyde <-> NADPH + L-Glutamyl 1-phosphate in the cytosol. (S)-4-Amino-5-oxopentanoate:NADP+ 5-oxidoreductase (EC 1.2.1.41), no gene assigned.
- NADH + H+ + Androstanolone -> NAD + Androstan-3alpha,17beta-diol in the cytosol. Androstan-3alpha,17beta-diol:NAD+ oxidoreductase (EC 1.1.1.53), no gene assigned.
- H2O + 1-Alkenylglycerophosphocholine -> H+ + Glycerophosphocholine + Alkenate in the cytosol. 1-(1-Alkenyl)-sn-glycero-3-phosphocholine acylhydrolase (EC 3.1.1.5), no gene assigned.
- H2O + ATP + Selenomethionine <-> Phosphate + PPi + Se-Adenosylselenomethionine in the cytosol. ATP:L-methione S-adenosyltransferase (EC 2.5.1.6), no gene assigned.
- NAD + 5beta-Cholestane-3alpha,7alpha,26-triol <-> NADH + H+ + 3alpha,7alpha-Dihydroxy-5beta-cholestan-26-al in the cytosol. rxn03282 (EC 1.1.1.1), no gene assigned.
- H2O + NAD + 3alpha,7alpha-Dihydroxy-5beta-cholestan-26-al -> NADH + 2 H+ + 3alpha,7alpha-Dihydroxy-5beta-cholestanate in the cytosol. 3alpha,7alpha-Dihydroxy-5beta-cholestan-26-al:NAD+ oxidoreductase (EC 1.2.1.3), no gene assigned.
- 2 H2O + 4 H+ + Bilirubin-bisglucuronoside -> 2 Glucuronate + D-Urobilinogen in the cytosol. Bilirubin beta-diglucuronide glucuronosohydrolase (EC 3.2.1.31), no gene assigned.
- ATP + NH3 + Undecaprenyl-diphospho-N-acetylmuramoyl--N-acetylglucosamine-L-ala-D-glu-meso-2-6-diaminopimeloyl-D-ala-D-ala -> ADP + Phosphate + H+ + Undecaprenyl-diphospho-N-acetylmuramoyl-(N-acetylglucosamine)-L-alanyl-D-glutaminyl-meso-2,6-diaminopimeloyl-D-alanyl-D-alanine in the cytosol. Undecaprenyl-diphospho-N-acetylmuramoyl-(N-acetylglucosamine)- (EC 6.3.1.2), no gene assigned.
- H2O + GA1 -> Galactose + GA2 in the cytosol. Gal-beta1->3GalNAc-beta1->4Gal-beta1->4Glc-beta1->1'Cer (EC 3.2.1.23), no gene assigned.
- H2O + GA2 -> N-Acetyl-D-chondrosamine + LacCer in the cytosol. beta-D-Galactosyl-1,4-beta-D-glucosylceramide (EC 3.2.1.52), no gene assigned.
- H2O + GQ1 -> Neu5Ac + GT1b in the cytosol. Acylneuraminyl hydrolase (EC 3.2.1.18), no gene assigned.
- H2O + GT1b -> Neu5Ac + GD1b in the cytosol. rxn03467 (EC 3.2.1.18), no gene assigned.
- trans-3-Chloro-2-propene-1-ol -> 2 H+ + 3-Chloroallyl aldehyde in the cytosol. rxn03548 (EC 1.1.1.1), no gene assigned.
- H2O + 3-Chloroallyl aldehyde -> 3 H+ + cis-3-Chloroacrylic acid in the cytosol. ADPglucose:sn-glycerol-3-phosphate 2-beta-D-glucosyltransferase (EC 1.2.1.3), no gene assigned.
- cis-3-Chloro-2-propene-1-ol -> 2 H+ + 3-Chloroallyl aldehyde in the cytosol. rxn03549 (EC 1.1.1.1), no gene assigned.
- H+ + Methylmalonyl-CoA -> CO2 + Propionyl-CoA in the cytosol. Methylmalonyl-CoA carboxy-lyase (EC 4.1.1.9), no gene assigned.
- Isopentenyldiphosphate + all-trans-Hexaprenyl diphosphate -> PPi + all-trans-Heptaprenyl diphosphate in the cytosol. trans-hexaprenyltranstransferase (EC 2.5.1.30), no gene assigned.
- Isopentenyldiphosphate + all-trans-Heptaprenyl diphosphate -> PPi + Farnesylfarnesylgeraniol in the cytosol. rxn12008 (EC 2.5.1.-), no gene assigned.
- Isopentenyldiphosphate + Farnesylfarnesylgeraniol -> PPi + Solanesyl diphosphate in the cytosol. (E)-octaprenyl-diphosphate:isopentenyl-diphosphate (EC 2.5.1.11), no gene assigned.
- Isopentenyldiphosphate + Solanesyl diphosphate -> PPi + all trans Decaprenyl diphosphate in the cytosol. (E)-nonaprenyl-diphosphate:isopentenyl-diphosphatenonaprenyltranstransferase (EC 2.5.1.-), no gene assigned.
- Isopentenyldiphosphate + all trans Decaprenyl diphosphate -> PPi + Bactoprenyl diphosphate in the cytosol. di-trans,poly-cis-decaprenyl-diphosphate:isopentenyl-diphosphate (EC 2.5.1.31), no gene assigned.
- Undecaprenyl-diphospho-N-acetylmuramoyl--N-acetylglucosamine-L-ala-D-glu-meso-2-6-diaminopimeloyl-D-ala-D-ala + two linked disacharide pentapeptide murein units (uncrosslinked, middle of chain) <-> Bactoprenyl diphosphate + three linked disacharide pentapeptide murein units (uncrosslinked, middle of chain) in the cytosol. murein polymerizing transglycosylase 2 (three linked units), no gene assigned.
- three linked disacharide pentapeptide murein units (uncrosslinked, middle of chain) <-> 2 D-Alanine + three disacharide linked murein units (pentapeptide crosslinked tetrapeptide (A2pm->D-ala) tetrapeptide corsslinked tetrapeptide (A2pm->D-ala)) (middle of chain) in the cytosol. murein crosslinking transpeptidase 1A:(A2pm->D-ala) (periplasm), no gene assigned.
- H2O + two disacharide linked murein units, pentapeptide crosslinked tetrapeptide (A2pm->D-ala) (middle of chain) <-> D-Alanine + two disacharide linked murein units, tetrapeptide corsslinked tetrapeptide (A2pm->D-ala) (middle of chain) in the cytosol. murein D,D-carboxypeptidase (murein5px4p) (periplasm) (EC 3.4.16.4), no gene assigned.
- H2O + three disacharide linked murein units (pentapeptide crosslinked tetrapeptide (A2pm->D-ala) tetrapeptide corsslinked tetrapeptide (A2pm->D-ala)) (middle of chain) <-> D-Alanine + three disacharide linked murein units (tetrapeptide crosslinked tetrapeptide (A2pm->D-ala) & tetrapeptide corsslinked tetrapeptide (A2pm->D-ala)) (middle of chain) in the cytosol. murein D,D-carboxypeptidase (murein5px4px4p) (periplasm) (EC 3.4.16.4), no gene assigned.
- H2O + two linked disacharide pentapeptide murein units (uncrosslinked, middle of chain) <-> D-Alanine + two linked disacharide pentapeptide and tetrapeptide murein units (uncrosslinked, middle of chain) in the cytosol. murein D,D-carboxypeptidase (murein5p5p) (periplasm) (EC 3.4.16.4), no gene assigned.
- H2O + two linked disacharide pentapeptide and tetrapeptide murein units (uncrosslinked, middle of chain) <-> D-Alanine + two linked disacharide tetrapeptide murein units (uncrosslinked, middle of chain) in the cytosol. murein D,D-carboxypeptidase (murein5p4p) (periplasm) (EC 3.4.16.4), no gene assigned.
- H2O + two linked disacharide pentapeptide and tripeptide murein units (uncrosslinked, middle of chain) <-> D-Alanine + two linked disacharide tetrapeptide and tripeptide murein units (uncrosslinked, middle of chain) in the cytosol. murein D,D-carboxypeptidase (murein5p3p) (periplasm) (EC 3.4.16.4), no gene assigned.
- H2O + two linked disacharide tetrapeptide murein units (uncrosslinked, middle of chain) <-> D-Alanine + two linked disacharide tetrapeptide and tripeptide murein units (uncrosslinked, middle of chain) in the cytosol. murein L,D-carboxypeptidase (murein4p4p) (periplasm) (EC 3.4.17.13), no gene assigned.
- H2O + two linked disacharide tetrapeptide and tripeptide murein units (uncrosslinked, middle of chain) <-> D-Alanine + two linked disacharide tripeptide murein units (uncrosslinked, middle of chain) in the cytosol. murein L,D-carboxypeptidase (murein4p3p) (periplasm) (EC 3.4.17.13), no gene assigned.
- 45 ATP + 45 D-Alanine + Prenol-45n teichoic acid -> 45 PPi + 45 AMP + Prenol-45n teichoic acid-alanine substituted in the cytosol. D-alanine-poly(phosphoribitol) ligase (EC 6.1.1.13), no gene assigned.
- H2O + two disacharide linked murein units, pentapeptide crosslinked tetrapeptide (A2pm->D-ala) (middle of chain) <-> two linked disacharide pentapeptide and tetrapeptide murein units (uncrosslinked, middle of chain) in the cytosol. murein D,D-endopeptidase (murein5px4p) (periplasm), no gene assigned.
- ATP + DKH <-> ADP + DKHP in the cytosol. ATP:5-dehydro-2-deoxy-D-gluconate 6-phosphotransferase (EC 2.7.1.92), no gene assigned.
- NADH + 2 O2 + 2 NO -> NAD + H+ + 2 Nitrate in the cytosol. nitric oxide, NAD(P)H2:oxygen oxidoreductase (EC 1.14.12.17), no gene assigned.
- 2 H+ + 2 Cytochrome c2+ + Nitrate -> H2O + Nitrite + 2 Cytochrome c3+ in the cytosol. Nitrite:(acceptor) oxidoreductase (EC 1.7.99.4), no gene assigned.
- NADPH + 2 O2 + 2 NO -> NADP + H+ + 2 Nitrate in the cytosol. nitric oxide, NADPH2:oxygen oxidoreductase (EC 1.14.12.17), no gene assigned.
- NADPH + H+ + CoA-disulfide -> NADP + 2 CoA in the cytosol. CoA:NADP+ oxidoreductase (EC 1.8.1.14), no gene assigned.
- H2O + 5'-Ribonucleotide -> Phosphate + H+ + Ribonucleoside in the cytosol. 5'-ribonucleotide phosphohydrolase (EC 3.1.3.5), no gene assigned.
- ATP + CoA + H+ + fa1 -> PPi + AMP + fa1coa in the cytosol. FACOAL140(ISO) (EC 6.2.1.3), no gene assigned.
- ATP + CoA + H+ + fa4 -> PPi + AMP + fa4coa in the cytosol. FACOAL150(anteiso) (EC 6.2.1.3), no gene assigned.
- ATP + CoA + H+ + fa3 -> PPi + AMP + fa3coa in the cytosol. FACOAL150(ISO) (EC 6.2.1.3), no gene assigned.
- ATP + CoA + H+ + fa6 -> PPi + AMP + fa6coa in the cytosol. FACOAL160(ISO) (EC 6.2.1.3), no gene assigned.
- ATP + CoA + H+ + fa12 -> PPi + AMP + fa12coa in the cytosol. FACOAL170(anteiso) (EC 6.2.1.3), no gene assigned.
- ATP + CoA + H+ + fa11 -> PPi + AMP + fa11coa in the cytosol. FACOAL170(ISO) (EC 6.2.1.3), no gene assigned.
- H2O + Dinucleotide -> 2 Mononucleotide in the cytosol. Dinucleotide nucleotidohydrolase (EC 3.6.1.9), no gene assigned.
- H2O + NAD + RCHO -> NADH + Carboxylic acid + 2 H+ in the cytosol. Aldehyde:NAD+ oxidoreductase (EC 1.2.1.3), no gene assigned.
- H2O + Acyl phosphate -> Phosphate + Carboxylic acid + 2 H+ in the cytosol. Acyl phosphate phosphohydrolase (EC 3.6.1.7), no gene assigned.
- NADH + H+ + Ketone -> NAD + Secondary alcohol in the cytosol. Secondary_alcohol:NAD+ oxidoreductase (EC 1.1.1.1), no gene assigned.
- NADPH + H+ + RCHO -> NADP + 1-Alcohol in the cytosol. primary_alcohol:NADP+ oxidoreductase (EC 1.1.1.2, 1.1.1.71), no gene assigned.
- H2O + Phosphate monoester -> Phosphate + Alcohol + H+ in the cytosol. Orthophosphoric-monoester phosphohydrolase (alkaline optimum) (EC 3.1.3.1, 3.1.3.2), no gene assigned.
- 2 S-Adenosyl-L-methionine + S + Dethiobiotin -> 2 L-Methionine + BIOT + 2 5'-Deoxyadenosine in the cytosol. Dethiobiotin:sulfur sulfurtransferase (EC 2.8.1.6), no gene assigned.
- 2 NADH + H+ + L-Histidine -> H2O + 2 NAD + L-Histidinal in the cytosol. L-Histidinal:NAD+ oxidoreductase (EC 1.1.1.23), no gene assigned.
- 2 H2O + Lecithin -> 2 Carboxylic acid + 2 H+ + Glycerophosphocholine in the cytosol. 2-Lysophosphatidylcholine acylhydrolase (EC 3.1.1.5), no gene assigned.
- O2 + (S)-2-Hydroxyacid -> H2O2 + 2-Oxo acid in the cytosol. (S)-2-Hydroxy-acid:oxygen 2-oxidoreductase (EC 1.1.3.15), no gene assigned.
- NADH + NH3 + 2-Oxo acid -> H2O + NAD + alpha-Amino acid in the cytosol. rxn05778 (EC 1.4.1.1, 1.4.1.2, 1.4.1.3, 1.4.1.4, 1.4.1.5, 1.4.1.7, 1.4.1.8, 1.4.1.9, 1.4.1.10, 1.4.1.12, 1.4.1.15, 1.4.1.19, 1.4.1.20), no gene assigned.
- NADPH + NH3 + 2-Oxo acid -> H2O + NADP + alpha-Amino acid in the cytosol. rxn05779 (EC 1.4.1.1, 1.4.1.2, 1.4.1.3, 1.4.1.4, 1.4.1.5, 1.4.1.7, 1.4.1.8, 1.4.1.9, 1.4.1.10, 1.4.1.12, 1.4.1.15, 1.4.1.19, 1.4.1.20), no gene assigned.
- NADH + H+ + trans-2,3-Dehydroacyl-[acyl-carrier protein] -> NAD + Acyl-[acyl-carrier protein] in the cytosol. acyl-[acyl-carrier-protein]:NAD+ oxidoreductase (EC 1.3.1.9), no gene assigned.
- NADPH + H+ + trans-2,3-Dehydroacyl-[acyl-carrier protein] -> NADP + Acyl-[acyl-carrier protein] in the cytosol. Acyl-[acyl-carrier protein]:NADP+ oxidoreductase (A-specific) (EC 1.3.1.10, 1.3.1.39), no gene assigned.
- NADH + H+ + Q -> NAD + QH2 in the cytosol. NADH:ubiquinone oxidoreductase (EC 1.6.5.3), no gene assigned.
- ADP + H+ + Protein N-pros-phosphohistidine -> ATP + Protein histidine in the cytosol. ATP:protein-L-histidine N(pi)-phosphotransferase (EC 2.7.13.1), no gene assigned.
- S-Adenosyl-L-methionine + DNA adenine -> S-Adenosyl-homocysteine + H+ + DNA 6-methylaminopurine in the cytosol. rxn06285 (EC 2.1.1.72), no gene assigned.
- S-Adenosyl-L-methionine + DNA cytosine -> S-Adenosyl-homocysteine + H+ + DNA N4-methylcytosine in the cytosol. S-Adenosyl-L-methionine:DNA-cytosine N-methyltransferase (EC 2.1.1.113), no gene assigned.
- tRNA uridine -> tRNA pseudouridine in the cytosol. tRNA-uridine uracilmutase (EC 5.4.99.12), no gene assigned.
- H2O + alpha-L-Fucoside -> Alcohol + L-Fucose in the cytosol. alpha-L-fucoside fucohydrolase (EC 3.2.1.51), no gene assigned.
- S-Adenosyl-L-methionine + Phospholipid olefinic fatty acid -> S-Adenosyl-homocysteine + H+ + Phospholipid cyclopropane fatty acid in the cytosol. S-Adenosyl-L-methionine:unsaturated-phospholipid methyltransferase (EC 2.1.1.79), no gene assigned.
- H2O + GM3 -> Neu5Ac + LacCer in the cytosol. rxn06394 (EC 3.2.1.18), no gene assigned.
- 5-10-Methylenetetrahydrofolate + FADH2 + tRNA UpsiC -> FAD + Tetrahydrofolate + tRNA TpsiC in the cytosol. 5,10-Methylenetetrahydrofolate:tRNA-UpsiC (EC 2.1.1.74), no gene assigned.
- Base Q + tRNA guanine -> H+ + Guanine + tRNA queuine in the cytosol. tRNA-guanine:queuine tRNA-ribosyltransferase (EC 2.4.2.29), no gene assigned.
- H2O + (S)-2-Haloacid <-> 2 H+ + Halide + (R)-2-Hydroxyacid in the cytosol. (S)-2-haloacid halidohydrolase (EC 3.8.1.2, 3.8.1.10), no gene assigned.
- H2O + Monocarboxylic acid amide -> NH3 + Carboxylic acid in the cytosol. Monocarboxylic acid amide amidohydrolase (EC 3.5.1.4), no gene assigned.
- GDP-L-fucose + beta-D-Galactosyl-R <-> GDP + alpha-L-Fucosyl-1,2-beta-D-galactosyl-R in the cytosol. GDP-L-fucose:beta-D-galactosyl-R 2-fucosyltransferase (EC 2.4.1.69), no gene assigned.
- H2O + S-(2-Hydroxyacyl)glutathione -> GSH + 2-Hydroxy carboxylate in the cytosol. S-(2-Hydroxyacyl)glutathione hydrolase (EC 3.1.2.6), no gene assigned.
- 2 GSH + 2 H+ + Arsenate <-> H2O + Oxidized glutathione + Arsenite in the cytosol. arsenate reductase (EC 1.20.4.1), no gene assigned.
- NADH + H+ + Oxidized glutathione -> NAD + 2 GSH in the cytosol. glutathione:NAD+ oxidoreductase (EC 1.8.1.7), no gene assigned.
- H+ + Amino acid + (5-L-Glutamyl)-peptide <-> Peptide + 5-L-Glutamyl amino acid in the cytosol. (5-Glutamyl)-peptide:amino-acid 5-glutamyltransferase (EC 2.3.2.2), no gene assigned.
- H+ + Se-Methylselenocysteine + (5-L-Glutamyl)-peptide <-> 5-L-Glutamyl-Se-methylselenocysteine + Peptide in the cytosol. (5-Glutamyl)-peptide:amino-acid 5-glutamyltransferase (EC 2.3.2.2), no gene assigned.
- S-Adenosyl-L-methionine + Protein L-isoaspartate -> S-Adenosyl-homocysteine + Protein L-isoaspartate methyl ester in the cytosol. S-Adenosyl-L-methionine:protein-L-isoaspartate O-methyltransferase (EC 2.1.1.77), no gene assigned.
- H2O + N-Substituted aminoacyl-tRNA -> H+ + tRNA + N-Substituted amino acid in the cytosol. Aminoacyl-tRNA aminoacylhydrolase (EC 3.1.1.29), no gene assigned.
- H2O + DGDG -> Galactose + MGDG in the cytosol. Digalactosyl-diacylglycerol galactohydrolase (EC 3.2.1.22), no gene assigned.
- H2O + GD1a -> Neu5Ac + GM1 in the cytosol. rxn06760 (EC 3.2.1.18), no gene assigned.
- H2O + GM1 -> Galactose + GM2 in the cytosol. D-Galactosyl-N-acetyl-D-galactosaminyl-(N-acetylneuraminyl)-D- (EC 3.2.1.23), no gene assigned.
- H2O + GM2 -> Neu5Ac + GA2 in the cytosol. rxn06752 (EC 3.2.1.18), no gene assigned.
- H2O + Cyanoglycoside -> D-Glucose + Cyanohydrin in the cytosol. Cyanoglycoside glucohydrolase (EC 3.2.1.21), no gene assigned.
- cis-3-Chloro-2-propene-1-ol -> 2 H+ + cis-3-Chloroallyl aldehyde in the cytosol. rxn06889 (EC 1.1.1.1), no gene assigned.
- H2O + Formyl-L-methionyl peptide <-> Formate + H+ + Methionyl peptide in the cytosol. Formyl-L-methionyl peptide amidohydrolase (EC 3.5.1.88), no gene assigned.